One subsystem of gapfilled_cpd00001_c0 (C-CoMP-STC/GEM-mit1002), a genome-scale metabolic model of an organism or community that the file does not name: 12 reactions and 17 genes.
The model file names no subsystems; reactions are grouped by the subsystem or pathway that their identifiers have in BiGG, VMH, KEGG or MetaCyc, so a group may be only a fragment of its pathway.

1. Octanoyl-CoA:oxygen 2-oxidoreductase, EC 1.3.3.6, 1.3.99.-, 1.3.99.13
   FAD + H+ + Octanoyl-CoA ⇌ FADH2 + (2E)-Octenoyl-CoA  (cytosol)
   Genes: 2137 or 2784 or 1683 or 2233 or 2818 or 81

2. (S)-3-Hydroxybutanoyl-CoA:NAD+ oxidoreductase, EC 1.1.1.211, 1.1.1.35
   NAD + (S)-3-Hydroxybutyryl-CoA ⇌ NADH + H+ + Acetoacetyl-CoA  (cytosol)
   Genes: 1681 or 1248 or 555 or 1273 or 555 or 2174 or 1681 or 1248 or 2481

3. Acetyl-CoA:acetyl-CoA C-acetyltransferase, EC 2.3.1.9
   2 Acetyl-CoA ⇌ CoA + Acetoacetyl-CoA  (cytosol)
   Genes: 1607 or 1682 or 554 or 1247 or 1682

4. Lauroyl-CoA:(acceptor) 2,3-oxidoreductase, EC 1.3.3.6, 1.3.99.-, 1.3.99.13
   FAD + H+ + Lauroyl-CoA ⇌ FADH2 + (2E)-Dodecenoyl-CoA  (cytosol)
   Genes: 2784 or 1683 or 2233 or 2818 or 81

5. Decanoyl-CoA:(acceptor) 2,3-oxidoreductase, EC 1.3.3.6, 1.3.99.-, 1.3.99.13
   FAD + H+ + Decanoyl-CoA ⇌ FADH2 + (2E)-Decenoyl-CoA  (cytosol)
   Genes: 2137 or 2784 or 1683 or 2233 or 2818 or 81

6. Glutaryl-CoA:(acceptor) 2,3-oxidoreductase (decarboxylating), EC 1.3.99.7
   FAD + H+ + Glutaryl-CoA → CO2 + Crotonyl-CoA + FADH2  (cytosol)
   Genes: 2784 or 1683 or 2233 or 2818 or 81

7. Butanoyl-CoA:oxygen 2-oxidoreductase, EC 1.3.3.6, 1.3.8.1, 1.3.99.-
   Crotonyl-CoA + FADH2 → FAD + H+ + Butyryl-CoA  (cytosol)
   Genes: 2784 or 1683 or 2233 or 2818 or 81 or 702

8. (S)-3-Hydroxybutanoyl-CoA hydro-lyase, EC 4.2.1.-, 4.2.1.17, 4.2.1.55
   (S)-3-Hydroxybutyryl-CoA ⇌ H2O + Crotonyl-CoA  (cytosol)
   Genes: 1273 or 555 or 2174 or 1681 or 1248 or 2481

9. Tetradecanoyl-CoA:(acceptor) 2,3-oxidoreductase, EC 1.3.3.6, 1.3.99.-, 1.3.99.13
   FAD + H+ + Myristoyl-CoA ⇌ FADH2 + (2E)-Tetradecenoyl-CoA  (cytosol)
   Genes: 2137 or 2784 or 1683 or 2233 or 2818 or 81

10. (S)-3-Hydroxybutanoyl-CoA 3-epimerase, EC 5.1.2.3
   (S)-3-Hydroxybutyryl-CoA ⇌ (R)-3-Hydroxybutanoyl-CoA  (cytosol)
   Genes: 1681 or 1248 or 555

11. Palmitoyl-CoA:oxygen 2-oxidoreductase, EC 1.3.3.6, 1.3.8.9, 1.3.99.-
   FAD + H+ + Palmitoyl-CoA ⇌ FADH2 + (2E)-Hexadecenoyl-CoA  (cytosol)
   Genes: 2137 or 2784 or 1683 or 2233 or 2818 or 81

12. Hexanoyl-CoA:(acceptor) 2,3-oxidoreductase, EC 1.3.3.6, 1.3.8.1, 1.3.99.-
   FAD + H+ + Hexanoyl-CoA ⇌ FADH2 + (2E)-Hexenoyl-CoA  (cytosol)
   Genes: 2137 or 2784 or 1683 or 2233 or 2818 or 81 or 702

Genes: 2137, 2784, 1683, 2233, 2818, 81, 1681, 1248, 555, 1273, 2174, 2481, 1607, 1682, 554, 1247, 702

Subsystem: Fatty Acid Degradation